Mada106 (Talon-Jost/SynCom): 1D-myo-inositol hexakisphosphate biosynthesis III (Spirodela polyrrhiza)
Organism: an organism or community that the file does not name
4 reactions and 1 gene.

reaction | equation | compartment | EC | gene rule | PMID
1D-myo-inositol-3-phosphate lyase (isomerizing) | D-glucose-6-phosphate <=> Inositol 3-phosphate | cytosol | 5.5.1.4 | gnl_DSMZ_unitig_0_quiver_consensus_3224815_3225918 | -
1D-myo-inositol-3-phosphate lyase (isomerizing) | 6-O-phosphonato-alpha-D-glucopyranose <=> Inositol 3-phosphate | cytosol | 5.5.1.4 | gnl_DSMZ_unitig_0_quiver_consensus_3224815_3225918 | -
1D-myo-inositol-3-phosphate lyase (isomerizing) | beta-D-Glucose 6-phosphate <=> Inositol 3-phosphate | cytosol | 5.5.1.4 | gnl_DSMZ_unitig_0_quiver_consensus_3224815_3225918 | -
myo-Inositol Synthesis | H2O + D-glucose-6-phosphate => Phosphate + L-Inositol | cytosol | 5.5.1.4 | gnl_DSMZ_unitig_0_quiver_consensus_3224815_3225918 | -